One subsystem of HOT1A3_NCBI_EC_numbers_gapfill_model_SEED_model (wosnat/HOT1A3-model), a genome-scale metabolic model of an organism or community that the file does not name: 3 reactions and 7 genes.
The model file names no subsystems; reactions are grouped by the subsystem or pathway that their identifiers have in BiGG, VMH, KEGG or MetaCyc, so a group may be only a fragment of its pathway.

reaction | equation | compartment | EC | gene rule | PMID
rxn07259 | Acyl-CoA + 1-(1-Alkenyl)-sn-glycero-3-phosphate → CoA + H+ + 2-Acyl-1-(1-alkenyl)-sn-glycero-3-phosphate | cytosol_0 | 2.3.1.- | ACZ81_RS04785 or ACZ81_RS13925 or ACZ81_RS13790 or ACZ81_RS05380 or ACZ81_RS05590 or ACZ81_RS10455 | -
rxn07260 | H2O + 2-Acyl-1-(1-alkenyl)-sn-glycero-3-phosphate → Phosphate + H+ + 1-Alkenyl-2-acylglycerol | cytosol_0 | 3.1.3.- | ACZ81_RS15125 | -
Acyl CoA 1 alkyl sn glycero 3 phosphate 2 O acyltransferase | Acyl-CoA + 1-Alkyl-sn-glycero-3-phosphate → CoA + H+ + 2-Acyl-1-alkyl-sn-glycero-3-phosphate | cytosol_0 | 2.3.1.- | ACZ81_RS04785 or ACZ81_RS05380 or ACZ81_RS05590 or ACZ81_RS10455 or ACZ81_RS13790 or ACZ81_RS13925 | -

Genes: ACZ81_RS04785, ACZ81_RS13925, ACZ81_RS13790, ACZ81_RS05380, ACZ81_RS05590, ACZ81_RS10455, ACZ81_RS15125

Subsystem: Ether lipid metabolism